AGORA2 Faecalibacterium prausnitzii SL3 3, a genome-scale metabolic model of Faecalibacterium prausnitzii SL3 3: subsystems with one or two reactions

1. 4-Nitrophenyl phosphate phosphohydrolase, EC 3.1.3.1, 3.1.3.2, 3.1.3.41
   4-nitrophenyl phosphate(2-) + H2O => H+ + phosphate + 4-Hydroxynitrobenzene, p-Nitrophenol  (cytosol)
   Genes: g.2830.peg.971
Subsystem: Aminobenzoate degradation

1. Aminobutyraldehyde Dehydrogenase, EC 1.2.1.-, 1.2.1.19, 1.2.1.3
   4-Aminobutanal + H2O + NAD+ => 4-Aminobutanoate + 2 H+ + NADH  (cytosol)
   Genes: g.2830.peg.2841
Subsystem: Beta-alanine metabolism

1. Acetyl Coenzyme A C-Acetyltransferase, EC 2.3.1.9
   2 Acetyl-CoA <=> Acetoacetyl-CoA + CoA  (cytosol)
   Genes: g.2830.peg.2742 or g.2830.peg.2742
2. tryptophan transaminase, EC 2.6.1.27
   2-Oxoglutarate + L-tryptophan <=> L-glutamate + Indolepyruvate  (cytosol)
   Genes: 657322.3.peg.1672
Subsystem: Tryptophan metabolism

1. S-adenosylmethione:2-demthylmenaquinone methyltransferase (menaquinone 8)
   2-Demethylmenaquinone 8 + S-Adenosyl-L-methionine <=> S-Adenosyl-L-homocysteine + H+ + Menaquinone 8  (cytosol)
Subsystem: Ubiquinone and other terpenoid-quinone biosynthesis

1. Alanyl Aminopeptidase (Cys-Gly), EC 3.4.11.1, 3.4.11.2, 3.4.11.23, 3.4.13.-, 3.4.13.18
   L-cysteinylglycine + H2O => L-cysteine + Glycine  (cytosol)
   Genes: g.2830.peg.958
2. 5-Oxoproline Amidohydrolase (ATP-Hydrolysing) (Ir), EC 3.5.2.9
   5-oxoprolinate + ATP + 2 H2O => ADP + L-glutamate + H+ + phosphate  (cytosol)
   Genes: g.2830.peg.1416
Subsystem: Glutathione metabolism

1. biotin-carboxyl-carrier-protein:carbon-dioxide ligase (ADP-forming)
   Holocarboxylase (biotin covalent bound to Lys residue of apoC) + ATP + Bicarbonate => ADP + Carboxybiotin-carboxyl-carrier protein + H+ + phosphate  (cytosol)
   Genes: unknown genes and (g.2830.peg.533 or g.2830.peg.2067 or g.2830.peg.326) and unknown gene
Subsystem: Biotin metabolism

1. Coproporphyrinogen Oxidase (O2 Required), EC 1.3.3.3
   Coproporphyrinogen III + 2 H+ + O2 => 2 CO2 + 2 H2O + Protoporphyrinogen IX  (cytosol)
   Genes: g.2830.peg.754
Subsystem: Heme synthesis

1. Glucose-1-Phosphate Thymidylyltransferase, EC 2.7.7.24
   dTTP + D-Glucose 1-phosphate + H+ => dTDP-glucose(2-) + Diphosphate  (cytosol)
   Genes: g.2830.peg.1596
2. DTDPglucose 4, 6-Dehydratase, EC 4.2.1.46
   dTDP-glucose(2-) => dTDP-4-dehydro-6-deoxy-alpha-D-glucose(2-) + H2O  (cytosol)
   Genes: g.2830.peg.1386
Subsystem: Nucleotide sugar metabolism

1. B-galactosidase (Lactulose)
   H2O + Lactulose => D-Fructose + D-Galactose  (cytosol)
   Genes: 657322.3.1365_12.peg or 657322.3.1398_12.peg or 657322.3.2249_12.peg or 657322.3.2407_12.peg or 657322.3.2622_12.peg or 657322.3.538_12.peg
Subsystem: Heparan sulfate degradation

1. galactarate dehydratase, EC 4.2.1.42
   D-Galactarate => 5-Dehydro-4-deoxy-D-glucarate + H2O  (cytosol)
   Genes: g.2830.peg.1386
Subsystem: Ascorbate and aldarate metabolism

1. Glutamyl-tRNA synthetase, EC 6.1.1.17
   ATP + L-glutamate + tRNA (Glu) => AMP + L-Glutamyl-tRNA(Glu) + Diphosphate  (cytosol)
   Genes: g.2830.peg.3049
Subsystem: tRNA Charging

1. Carboxylic Acid Dissociation, EC 4.2.1.1
   CO2 + H2O <=> H+ + Bicarbonate  (cytosol)
Subsystem: Miscellaneous

1. isochorismatase, EC 3.3.2.1
   H2O + Isochorismate => 2,3-Dihydro-2,3-dihydroxybenzoate + Pyruvate  (cytosol)
   Genes: g.2830.peg.2223
Subsystem: Biosynthesis of siderophore group nonribosomal peptides

1. Isopentenyl-Diphosphate D-Isomerase, EC 5.3.3.2
   Isopentenyl diphosphate <=> Dimethylallyl diphosphate  (cytosol)
2. Mevalonate Kinase (ATP) Cytosol
   ATP + (R)-mevalonate => (R)-5-phosphonatomevalonate(3-) + ADP + H+  (cytosol)
   Genes: g.2830.peg.2894
Subsystem: Squalene and cholesterol synthesis

1. 3-Sulfoalanine Carboxy-Lyase, EC 4.1.1.15, 4.1.1.29
   L-cysteate(1-) + H+ => CO2 + Taurine  (cytosol)
   Genes: g.2830.peg.1746
Subsystem: Taurine and hypotaurine metabolism

1. Sialidase, Cytosol (Neu2)
   GT1b + H2O => N-acetylneuraminate + GD1b  (cytosol)
   Genes: g.2830.peg.2003 or g.2830.peg.2851
Subsystem: O-glycan degradation

1. Inorganic Diphosphatase, EC 3.6.1.1
   H2O + Diphosphate => H+ + 2 phosphate  (cytosol)
   Genes: g.2830.peg.2325
Subsystem: Oxidative phosphorylation

1. Retinol Dehydrogenase (All-Trans), EC 1.1.1.1, 1.1.1.105
   NAD+ + All-trans-Retinol <=> H+ + NADH + All-trans-Retinal  (cytosol)
   Genes: g.2830.peg.803 or g.2830.peg.725
Subsystem: Vitamin A metabolism

1. Sedoheptulose 1,7-bisphosphate 1-phosphohydrolase
   H2O + Sedoheptulose 1,7-bisphosphate => phosphate + Sedoheptulose 7-phosphate  (cytosol)
   Genes: g.2830.peg.434
Subsystem: Carbon fixation in photosynthetic organisms

1. Se-Adenosylselenohomocysteine Hydrolase, EC 3.3.1.1
   H2O + Se-Adenosylselenohomocysteine => Adenosine + Selenohomocysteine  (cytosol)
   Genes: g.2830.peg.2223
2. Selenophosphate Synthase, EC 2.7.9.3
   ATP + H2O + Selenide => AMP + phosphate + Selenophosphate  (cytosol)
   Genes: g.2830.peg.2913
Subsystem: Selenoamino acid metabolism

1. Steryl-Sulfatase, EC 3.1.6.2
   3beta-hydroxyandrost-5-en-17-one 3-sulfate(1-) + H2O => 3beta-hydroxyandrost-5-en-17-one + H+ + sulfate  (cytosol)
   Genes: g.2830.peg.237
Subsystem: Steroid metabolism

1. hydrogen peroxide reductase (thioredoxin), EC 1.11.1.7
   Hydrogen peroxide + Reduced thioredoxin => 2 H2O + Oxidized thioredoxin  (cytosol)
   Genes: g.2830.peg.2881 or g.2830.peg.849
Subsystem: ROS detoxification

1. Alcohol Dehydrogenase Bile Acid Biosynthesis
   NAD+ + 5beta-cholestane-3alpha,7alpha,26-triol <=> H+ + NADH + 3alpha,7alpha-dihydroxy-5beta-cholestan-26-al  (cytosol)
   Genes: g.2830.peg.803 or g.2830.peg.725
Subsystem: Bile acid synthesis